One subsystem of AGORA2 Cutibacterium acnes HL038PA1, a genome-scale metabolic model of Cutibacterium acnes HL038PA1, version 2.01: 10 reactions and 12 genes.

1. Carbamoyl-Phosphate Synthase (Glutamine-Hydrolysing), EC 6.3.5.5
   2 ATP + L-glutamine + H2O + Bicarbonate -> 2 ADP + Carbamoyl phosphate + L-glutamate + 2 H+ + phosphate  (cytosol)
   Genes: 765085.3.1647_4.peg or 765085.3.1648_1.peg
   Rhea 18636; KEGG R00575; MetaNetX MNXR96485

2. aspartate carbamoyltransferase, EC 2.1.3.2
   L-aspartate + Carbamoyl phosphate -> N-Carbamoyl-L-aspartate + H+ + phosphate  (cytosol)
   Genes: 765085.3.1645_5.peg
   Rhea 20016; KEGG R01397; MetaNetX MNXR96080

3. Dihydroorotase, EC 3.5.2.3
   (S)-dihydroorotate + H2O <-> N-Carbamoyl-L-aspartate + H+  (cytosol)
   Genes: 765085.3.1646_6.peg
   Rhea 24299; KEGG R01993; MetaNetX MNXR97428

4. CTP Synthase (Glutamine), EC 6.3.4.2
   ATP + L-glutamine + H2O + UTP -> ADP + CTP + L-glutamate + 2 H+ + phosphate  (cytosol)
   Genes: 765085.3.2034_19.peg
   Rhea 26429; KEGG R00573; MetaNetX MNXR96945

5. Orotidine-5-phosphate pyrophosphate phosphoribosyltransferase, EC 2.4.2.10
   Orotate + 5-Phospho-alpha-D-ribose 1-diphosphate -> Orotidine 5-phosphate + Diphosphate  (cytosol)
   Genes: 765085.3.1652_13.peg
   MetaNetX MNXR69599

6. Orotidine-5-Phosphate Decarboxylase, EC 4.1.1.23
   H+ + Orotidine 5-phosphate -> CO2 + UMP  (cytosol)
   Genes: 765085.3.1651_14.peg
   Rhea 11599; KEGG R00965; MetaNetX MNXR102190

7. Uridine Kinase (ATP:Uridine), EC 2.7.1.213, 2.7.1.48
   ATP + Uridine -> ADP + H+ + UMP  (cytosol)
   Genes: WP_002515978.1
   KEGG R00964; MetaNetX MNXR105162

8. uridine kinase (GTP:Uridine), EC 2.7.1.48
   GTP + Uridine -> GDP + H+ + UMP  (cytosol)
   Genes: WP_002515978.1
   KEGG R00968; MetaNetX MNXR105163

9. uridine kinase (ITP:Uridine), EC 2.7.1.48
   ITP(3-) + Uridine -> H+ + IDP(3-) + UMP  (cytosol)
   Genes: WP_002515978.1
   KEGG R00970; MetaNetX MNXR105164

10. yUMP synthetase, EC 4.2.1.70
   alpha-D-Ribose 5-phosphate + uracil <-> H2O + Pseudouridine 5-phosphate  (cytosol)
   Genes: (HMPREF9583_RS00400 and HMPREF9583_RS06595) or (unknown gene and HMPREF9583_RS02210 and HMPREF9583_RS05065 and unknown genes
   MetaNetX MNXR70083

Subsystem: Pyrimidine synthesis